# Vitamin B6 metabolism - Lactobacillus delbrueckii subsp. bulgaricus 2038
KEGG pathway ldl00750
Organism: Lactobacillus delbrueckii subsp. bulgaricus 2038 (Prokaryotes > Bacteria > Bacilli > Lactobacillus)
Genes are placed on KEGG's reference pathway by orthology. The organism may not use every step.
Class: Metabolism > Metabolism of cofactors and vitamins

Reactions:
2-Oxo-3-hydroxy-4-phosphobutanoate <=> O-Phospho-4-hydroxy-L-threonine. O-Phospho-4-hydroxy-L-threonine + 2-Oxoglutarate <=> 2-Oxo-3-hydroxy-4-phosphobutanoate + L-Glutamate (R05085, EC 2.6.1.52). Catalysed by phosphoserine aminotransferase: LBU_0882.
O-Phospho-4-hydroxy-L-threonine => 4-Hydroxy-L-threonine. O-Phospho-4-hydroxy-L-threonine + H2O <=> 4-Hydroxy-L-threonine + Orthophosphate (R05086, EC 4.2.3.1). Catalysed by threonine synthase: LBU_1496.
Pyridoxal => Pyridoxal phosphate. ATP + Pyridoxal <=> ADP + Pyridoxal phosphate (R00174, EC 2.7.1.35). Catalysed by pyridoxine kinase: LBU_0023.
Pyridoxine => Pyridoxine phosphate. ATP + Pyridoxine <=> ADP + Pyridoxine phosphate (R01909, EC 2.7.1.35). Catalysed by pyridoxine kinase: LBU_0023.
Pyridoxamine => Pyridoxamine phosphate. ATP + Pyridoxamine <=> ADP + Pyridoxamine phosphate (R02493, EC 2.7.1.35). Catalysed by pyridoxine kinase: LBU_0023.
